One subsystem of Lactobacillus johnsonii strain 987_LJOH (Tjmoutinho/Lactobacillus), a genome-scale metabolic model of Lactobacillus johnsonii: 7 reactions and 9 genes.
The model file names no subsystems; reactions are grouped by the subsystem or pathway that their identifiers have in BiGG, VMH, KEGG or MetaCyc, so a group may be only a fragment of its pathway.

1. (R)-Lactate:ferricytochrome-c 2-oxidoreductase, EC 1.1.2.4
   2 Cytochrome c3+ + D-Lactate ⇌ Pyruvate + 2 H+ + 2 Cytochrome c2+  (cytosol)
   Genes: 33959_._146_._peg_._384

2. Pyruvate:oxygen 2-oxidoreductase (phosphorylating), EC 1.2.3.3
   O2 + Phosphate + Pyruvate + H+ → CO2 + H2O2 + Acetylphosphate  (cytosol)
   Genes: 33959_._146_._peg_._431

3. (R)-Lactate:NAD+ oxidoreductase, EC 1.1.1.28
   NAD + D-Lactate ⇌ NADH + Pyruvate + H+  (cytosol)
   Genes: 33959_._146_._peg_._384 or 33959_._146_._peg_._384

4. (S)-Lactate:ferricytochrome-c 2-oxidoreductase, EC 1.1.2.3
   2 Cytochrome c3+ + L-Lactate ⇌ Pyruvate + 2 H+ + 2 Cytochrome c2+  (cytosol)
   Genes: 33959_._146_._peg_._1377 or 33959_._146_._peg_._272 or 33959_._146_._peg_._463 or 33959_._146_._peg_._901

5. phosphate:oxaloacetate carboxy-lyase (adding phosphate;phosphoenolpyruvate-forming), EC 4.1.1.31
   Phosphate + Oxaloacetate + H+ ⇌ H2O + CO2 + Phosphoenolpyruvate  (cytosol)
   Genes: 33959_._146_._peg_._1433

6. oxaloacetate carboxy-lyase (pyruvate-forming), EC 1.1.1.38, 1.1.1.40, 4.1.1.112
   Oxaloacetate + H+ → CO2 + Pyruvate  (cytosol)
   Genes: 33959_._146_._peg_._1485

7. (S)-lactate acetaldehyde-lyase (formate-forming), EC 4.1.2.36
   L-Lactate ⇌ Formate + Acetaldehyde  (cytosol)
   Genes: 33959_._146_._peg_._706

Subsystem: Pyruvate metabolism